Pathway: Lysosome - Streptococcus equi subsp. equi 4047
KEGG pathway seu04142
Organism: Streptococcus equi subsp. equi 4047 (Prokaryotes > Bacteria > Bacilli > Streptococcus)
Genes are placed on KEGG's reference pathway by orthology. The organism may not use every step.
Class: Cellular Processes > Transport and catabolism

[Genes]
  SEQ_0713: putative beta-glucuronidase [K01195; EC 3.2.1.31]
  SEQ_1612: glycosyl hydrolase family protein [K01186; EC 3.2.1.18]
  SEQ_1693: beta-N-acetylglucosaminidase [K01197; EC 3.2.1.35]
